Pathway: Metabolic pathways - Conchiformibius steedae (part 4 of 5)
KEGG pathway cste01100
Organism: Conchiformibius steedae (Prokaryotes > Bacteria > Betaproteobacteria > Conchiformibius)
Projected from a reference pathway through KEGG orthologs, so not all of it need apply to this organism.
Only part of this genome's gene assignments is listed here.

Serine biosynthesis, glycerate-3P => serine (module M00020, partly present)
(3) O-Phospho-L-serine <=> L-Serine. O-Phospho-L-serine + H2O <=> L-Serine + Orthophosphate (R00582, EC 3.1.3.3). Catalysed by phosphoserine phosphatase: serB (H3L98_05700).

C10-C20 isoprenoid biosynthesis, bacteria (module M00364, partly present)
(1) Dimethylallyl diphosphate + Isopentenyl diphosphate <=> Geranyl diphosphate. Dimethylallyl diphosphate + Isopentenyl diphosphate <=> Diphosphate + Geranyl diphosphate (R01658, EC 2.5.1.1). Catalysed by farnesyl diphosphate synthase: H3L98_03125.
(2) Geranyl diphosphate + Isopentenyl diphosphate <=> trans,trans-Farnesyl diphosphate. Geranyl diphosphate + Isopentenyl diphosphate <=> Diphosphate + trans,trans-Farnesyl diphosphate (R02003, EC 2.5.1.10). Catalysed by farnesyl diphosphate synthase: H3L98_03125.
(3) trans,trans-Farnesyl diphosphate + Isopentenyl diphosphate <=> Geranylgeranyl diphosphate. Reaction R02061.

Polyamine biosynthesis, arginine => agmatine => putrescine => spermidine (module M00133, partly present)
(1) L-Arginine <=> Agmatine. Reaction R00566.
(2) Agmatine <=> Putrescine. Reaction R01157.
(3) New starting compound: S-Adenosyl-L-methionine <=> S-Adenosylmethioninamine. S-Adenosyl-L-methionine + H+ <=> S-Adenosylmethioninamine + CO2 (R00178, EC 4.1.1.50). Catalysed by S-adenosylmethionine decarboxylase: speD (H3L98_10560).
(4) S-Adenosylmethioninamine + Putrescine <=> Spermidine. S-Adenosylmethioninamine + Putrescine <=> 5'-Methylthioadenosine + Spermidine (R01920, EC 2.5.1.16). Catalysed by spermidine synthase: H3L98_05175, H3L98_10035.

UDP-Glc biosynthesis, Glc => UDP-Glc (module M00549, partly present)
(1) alpha-D-Glucose <=> alpha-D-Glucose 6-phosphate. ATP + alpha-D-Glucose <=> ADP + alpha-D-Glucose 6-phosphate (R01786, EC 2.7.1.2). Catalysed by glucokinase: H3L98_01115.
(2) alpha-D-Glucose 6-phosphate <=> D-Glucose 1-phosphate. Reaction R00959.
(3) D-Glucose 1-phosphate <=> UDP-glucose. UTP + D-Glucose 1-phosphate <=> Diphosphate + UDP-glucose (R00289, EC 2.7.7.9). Catalysed by UTP--glucose-1-phosphate uridylyltransferase: galU (H3L98_02065).

Dissimilatory nitrate reduction, nitrate => ammonia (module M00530, partly present)
(1) Nitrate <=> Nitrite. Nitrite + Acceptor + H2O <=> Nitrate + Reduced acceptor (R00798, EC 1.7.99.-). Catalysed by nitrate reductase / nitrite oxidoreductase, alpha subunit: H3L98_01265; nitrate reductase / nitrite oxidoreductase, beta subunit: narH (H3L98_01260); nitrate reductase gamma subunit: narI (H3L98_01250). Alternatively: Nitrate + Hydroquinone <=> Nitrite + Quinone + H2O (R09497, EC 1.7.5.1). Catalysed by nitrate reductase / nitrite oxidoreductase, alpha subunit: H3L98_01265; nitrate reductase / nitrite oxidoreductase, beta subunit: narH; nitrate reductase gamma subunit: narI.
(2) Nitrite <=> Ammonia. Reaction R00787 or R05712.

Phosphatidylethanolamine (PE) biosynthesis, PA => PS => PE (module M00093, partly present)
(1) Phosphatidate <=> CDP-diacylglycerol. CTP + Phosphatidate <=> Diphosphate + CDP-diacylglycerol (R01799, EC 2.7.7.41). Catalysed by phosphatidate cytidylyltransferase: H3L98_02920, H3L98_03015.
(2) CDP-diacylglycerol <=> Phosphatidylserine. CDP-diacylglycerol + L-Serine <=> CMP + Phosphatidylserine (R01800, EC 2.7.8.8). Catalysed by CDP-diacylglycerol---serine O-phosphatidyltransferase: pssA (H3L98_00440).
(3) Phosphatidylserine <=> Phosphatidylethanolamine. Reaction R02055.

Guanine ribonucleotide degradation, GMP => Urate (module M00959, partly present)
(1) GMP <=> Guanosine. GMP + H2O <=> Guanosine + Orthophosphate (R01227, EC 3.1.3.5). Catalysed by 5'/3'-nucleotidase: surE; 5'-nucleotidase / UDP-sugar diphosphatase: H3L98_06415.
(2) Guanosine <=> Guanine. Guanosine + Orthophosphate <=> Guanine + alpha-D-Ribose 1-phosphate (R02147, EC 2.4.2.1). Catalysed by purine-nucleoside phosphorylase: deoD; purine-nucleoside/S-methyl-5'-thioadenosine phosphorylase / adenosine deaminase: pgeF.
(3) Guanine <=> Xanthine. Reaction R01676.
(4) Xanthine <=> Urate. Reaction R02103 or R02107.

GDP-DDmanHep biosynthesis, sedoheptulose-7P => GDP-DDmanHep (module M01028, partly present)
(1) Sedoheptulose 7-phosphate <=> D-glycero-alpha-D-manno-Heptose 7-phosphate (R09769, EC 5.3.1.28). Catalysed by D-sedoheptulose 7-phosphate isomerase: H3L98_04405.
(2) D-glycero-alpha-D-manno-Heptose 7-phosphate <=> D-glycero-alpha-D-manno-Heptose 1,7-bisphosphate. Reaction R09770.
(3) D-glycero-alpha-D-manno-Heptose 1,7-bisphosphate <=> D-glycero-alpha-D-manno-Heptose 1-phosphate. D-glycero-alpha-D-manno-Heptose 1,7-bisphosphate + H2O <=> D-glycero-alpha-D-manno-Heptose 1-phosphate + Orthophosphate (R09771, EC 3.1.3.83). Catalysed by D-glycero-D-manno-heptose 1,7-bisphosphate phosphatase: gmhB.
(4) D-glycero-alpha-D-manno-Heptose 1-phosphate <=> GDP-D-glycero-alpha-D-manno-heptose. Reaction R09772.

Further reactions
3-Oxopropanoate <=> 3-Hydroxypropanoate. 3-Hydroxypropanoate + NADP+ <=> 3-Oxopropanoate + NADPH + H+ (R09289, EC 1.1.1.-). Catalysed by 3-hydroxy acid dehydrogenase / malonic semialdehyde reductase: H3L98_03360.
Pyruvate <=> Phosphoenolpyruvate. ATP + Pyruvate + H2O <=> AMP + Phosphoenolpyruvate + Orthophosphate (R00199, EC 2.7.9.2). Catalysed by pyruvate, water dikinase: ppsA (H3L98_05695).
2-Oxoglutarate <=> L-Glutamate. L-Glutamate + NADP+ + H2O <=> 2-Oxoglutarate + Ammonia + NADPH + H+ (R00248, EC 1.4.1.4). Catalysed by glutamate dehydrogenase (NADP+): gdhA (H3L98_05255).
5'-Methylthioadenosine <=> 5-Methylthio-D-ribose. 5'-Methylthioadenosine + H2O <=> Adenine + 5-Methylthio-D-ribose (R01401, EC 3.2.2.9). Catalysed by adenosylhomocysteine nucleosidase: H3L98_06215.
5'-Methylthioadenosine <=> S-Methyl-5-thio-D-ribose 1-phosphate. 5'-Methylthioadenosine + Orthophosphate <=> Adenine + S-Methyl-5-thio-D-ribose 1-phosphate (R01402, EC 2.4.2.28). Catalysed by purine-nucleoside/S-methyl-5'-thioadenosine phosphorylase / adenosine deaminase: pgeF.
Uroporphyrinogen III <=> Precorrin 2. 2 S-Adenosyl-L-methionine + Uroporphyrinogen III <=> 2 S-Adenosyl-L-homocysteine + Precorrin 2 (R03194, EC 2.1.1.107). Catalysed by uroporphyrin-III C-methyltransferase: H3L98_07210.
Geranylgeranyl diphosphate <=> Prephytoene diphosphate. 2 Geranylgeranyl diphosphate <=> Diphosphate + Prephytoene diphosphate (R02065, EC 2.5.1.32). Catalysed by 15-cis-phytoene synthase: hpnD (H3L98_08450).
Prephytoene diphosphate <=> 15-cis-Phytoene. Prephytoene diphosphate <=> Diphosphate + 15-cis-Phytoene (R04218, EC 2.5.1.32). Catalysed by 15-cis-phytoene synthase: hpnD.
trans-Anhydromevalonate 5-phosphate <=> Isopentenyl phosphate. trans-Anhydromevalonate 5-phosphate <=> Isopentenyl phosphate + CO2 (R12895, EC 4.1.1.126). Catalysed by flavin prenyltransferase: H3L98_05625.
5-Oxopentanoate <=> Glutarate. 5-Oxopentanoate + NAD+ + H2O <=> Glutarate + NADH + H+ (R02401, EC 1.2.1.20). Catalysed by succinate-semialdehyde dehydrogenase / glutarate-semialdehyde dehydrogenase: H3L98_02420.
L-Lysine <=> D-Lysine (R00460, EC 5.1.1.10). Catalysed by amino-acid racemase: H3L98_05185.
Hydroxypyruvate <=> D-Glycerate. D-Glycerate + NAD+ <=> Hydroxypyruvate + NADH + H+ (R01388, EC 1.1.1.29). Catalysed by glycerate dehydrogenase: H3L98_10115.
2-Phosphoglycolate <=> Glycolate. 2-Phosphoglycolate + H2O <=> Glycolate + Orthophosphate (R01334, EC 3.1.3.18). Catalysed by phosphoglycolate phosphatase: H3L98_07245.
Demethylmenaquinol <=> Menaquinol. Demethylmenaquinol + S-Adenosyl-L-methionine <=> Menaquinol + S-Adenosyl-L-homocysteine (R09736, EC 2.1.1.163). Catalysed by demethylmenaquinone methyltransferase / 2-methoxy-6-polyprenyl-1,4-benzoquinol methylase: ubiE.
Coproporphyrin III <=> Fe-coproporphyrin III. Fe-coproporphyrin III + 2 H+ <=> Coproporphyrin III + Fe2+ (R11329, EC 4.99.1.9). Catalysed by protoporphyrin/coproporphyrin ferrochelatase: H3L98_06615.
Nicotinate D-ribonucleotide <=> Deamino-NAD+. ATP + Nicotinate D-ribonucleotide <=> Diphosphate + Deamino-NAD+ (R03005, EC 2.7.7.18). Catalysed by nicotinate-nucleotide adenylyltransferase: nadD (H3L98_04065).
Deamino-NAD+ <=> NAD+. ATP + Deamino-NAD+ + Ammonia <=> AMP + Diphosphate + NAD+ (R00189, EC 6.3.1.5). Catalysed by NAD+ synthase: nadE (H3L98_02315).
L-Leucine <=> 4-Methyl-2-oxopentanoate. L-Leucine + 2-Oxoglutarate <=> 4-Methyl-2-oxopentanoate + L-Glutamate (R01090, EC 2.6.1.42). Catalysed by branched-chain amino acid aminotransferase: H3L98_09435.
D-Mannose 6-phosphate <=> D-Mannose 1-phosphate (R01818, EC 5.4.2.8). Catalysed by phosphomannomutase: H3L98_08435.
Oxaloacetate <=> L-Aspartate. L-Aspartate + 2-Oxoglutarate <=> Oxaloacetate + L-Glutamate (R00355, EC 2.6.1.1). Catalysed by aspartate aminotransferase: H3L98_08230.
Indoleglycerol phosphate <=> Indole. Indoleglycerol phosphate <=> Indole + D-Glyceraldehyde 3-phosphate (R02340, EC 4.2.1.20). Catalysed by tryptophan synthase alpha chain: H3L98_10585; tryptophan synthase beta chain: trpB.
5,10-Methylenetetrahydrofolate <=> 5-Methyltetrahydrofolate. 5-Methyltetrahydrofolate + NAD+ <=> 5,10-Methylenetetrahydrofolate + NADH + H+ (R07168, EC 1.5.1.54). Catalysed by methylenetetrahydrofolate reductase (NADH): metF (H3L98_08340).
Thiamin monophosphate <=> Thiamine. Thiamin monophosphate + H2O <=> Thiamine + Orthophosphate (R02135, EC 3.1.3.100). Catalysed by ribosome biogenesis GTPase / thiamine phosphate phosphatase: rsgA (H3L98_09450).
Thiamine <=> Thiamin diphosphate. ATP + Thiamine <=> AMP + Thiamin diphosphate (R00619, EC 2.7.6.2). Catalysed by thiamine pyrophosphokinase: H3L98_00705.
UDP-N-acetyl-alpha-D-glucosamine <=> UDP-2-acetamido-4-dehydro-2,6-dideoxyglucose. UDP-N-acetyl-alpha-D-glucosamine <=> UDP-2-acetamido-4-dehydro-2,6-dideoxyglucose + H2O (R10266, EC 4.2.1.135). Catalysed by UDP-N-acetylglucosamine 4,6-dehydratase: H3L98_05490.
2-trans,6-trans-Farnesal <=> Farnesoic acid. 2-trans,6-trans-Farnesal + NAD+ + H2O <=> Farnesoic acid + NADH + H+ (R08146, EC 1.2.1.3). Catalysed by aldehyde dehydrogenase (NAD+): H3L98_00110.
Dethiobiotin <=> Biotin. Dethiobiotin + Sulfur donor + 2 S-Adenosyl-L-methionine + 2 e- + 2 H+ <=> Biotin + 2 L-Methionine + 2 5'-Deoxyadenosine (R01078, EC 2.8.1.6). Catalysed by biotin synthase: bioB (H3L98_03475).
L-Threonine <=> 2-Oxobutanoate. L-Threonine <=> 2-Oxobutanoate + Ammonia (R00996, EC 4.3.1.19). Catalysed by threonine dehydratase: ilvA (H3L98_08125).
Ammonia <=> L-Glutamine. ATP + L-Glutamate + Ammonia <=> ADP + Orthophosphate + L-Glutamine (R00253, EC 6.3.1.2). Catalysed by glutamine synthetase: glnA (H3L98_04210).
(2R)-3-Sulfolactate <=> 3-Sulfopyruvate. (2R)-3-Sulfolactate + NAD+ <=> 3-Sulfopyruvate + NADH + H+ (R07136, EC 1.1.1.37). Catalysed by malate dehydrogenase: H3L98_07085.
Reduced FMN <=> FMN. Reduced FMN + NAD+ <=> FMN + NADH + H+ (R05705, EC 1.5.1.36). Catalysed by flavin reductase (NADH): hpaC (H3L98_10765).
L-Serine <=> Pyruvate. L-Serine <=> Pyruvate + Ammonia (R00220, EC 4.3.1.17, 4.3.1.19). Catalysed by L-serine dehydratase: H3L98_01165; threonine dehydratase: ilvA.
3-Aminopropanal <=> beta-Alanine. 3-Aminopropanal + NAD+ + H2O <=> beta-Alanine + NADH + H+ (R00904, EC 1.2.1.3). Catalysed by aldehyde dehydrogenase (NAD+): H3L98_00110.
CDP-4-dehydro-6-deoxy-D-glucose <=> CDP-4-dehydro-3,6-dideoxy-D-glucose. CDP-4-dehydro-3,6-dideoxy-D-glucose + NAD+ + H2O <=> CDP-4-dehydro-6-deoxy-D-glucose + NADH + H+ (R03391, EC 1.17.1.1). Catalysed by CDP-4-dehydro-6-deoxyglucose reductase, E3: H3L98_09015.
CDP-4-dehydro-6-deoxy-D-glucose <=> CDP-4-dehydro-3,6-dideoxy-D-glucose. CDP-4-dehydro-3,6-dideoxy-D-glucose + NADP+ + H2O <=> CDP-4-dehydro-6-deoxy-D-glucose + NADPH + H+ (R03392, EC 1.17.1.1). Catalysed by CDP-4-dehydro-6-deoxyglucose reductase, E3: H3L98_09015.
1D-myo-Inositol 3-phosphate <=> myo-Inositol. 1D-myo-Inositol 3-phosphate + H2O <=> myo-Inositol + Orthophosphate (R01187, EC 3.1.3.25). Catalysed by myo-inositol-1(or 4)-monophosphatase: H3L98_08070, H3L98_09865.
N4-Acetylaminobutanal <=> 4-Acetamidobutanoate. N4-Acetylaminobutanal + NAD+ + H2O <=> 4-Acetamidobutanoate + NADH + H+ (R05050, EC 1.2.1.3). Catalysed by aldehyde dehydrogenase (NAD+): H3L98_00110.
(S)-Malate <=> Pyruvate + CO2. (S)-Malate + NADP+ <=> Pyruvate + CO2 + NADPH + H+ (R00216, EC 1.1.1.40). Catalysed by malate dehydrogenase (oxaloacetate-decarboxylating)(NADP+): H3L98_06625.
1-Acyl-sn-glycerol 3-phosphate <=> Phosphatidate. Phosphatidate + CoA <=> 1-Acyl-sn-glycerol 3-phosphate + Acyl-CoA (R02241, EC 2.3.1.51). Catalysed by 1-acyl-sn-glycerol-3-phosphate acyltransferase: H3L98_01100, H3L98_09690.
2,5-Dioxopentanoate <=> 2-Oxoglutarate. 2,5-Dioxopentanoate + NADP+ + H2O <=> 2-Oxoglutarate + NADPH + H+ (R00264, EC 1.2.1.3). Catalysed by aldehyde dehydrogenase (NAD+): H3L98_00110.
(S)-1-Pyrroline-5-carboxylate <=> L-Proline. L-Proline + NAD+ <=> (S)-1-Pyrroline-5-carboxylate + NADH + H+ (R01248, EC 1.5.1.2). Catalysed by pyrroline-5-carboxylate reductase: H3L98_03100.
Prephenate <=> Phenylpyruvate. Prephenate <=> Phenylpyruvate + H2O + CO2 (R01373, EC 4.2.1.51). Catalysed by chorismate mutase / prephenate dehydratase: pheA.
Phenylpyruvate <=> L-Phenylalanine. L-Phenylalanine + 2-Oxoglutarate <=> Phenylpyruvate + L-Glutamate (R00694, EC 2.6.1.1, 2.6.1.9). Catalysed by aspartate aminotransferase: H3L98_08230; histidinol-phosphate aminotransferase: H3L98_05240.
Succinate semialdehyde <=> Succinate. Succinate semialdehyde + NAD+ + H2O <=> Succinate + NADH + H+ (R00713, EC 1.2.1.16). Catalysed by succinate-semialdehyde dehydrogenase / glutarate-semialdehyde dehydrogenase: H3L98_02420.
Succinate semialdehyde <=> Succinate. Succinate semialdehyde + NADP+ + H2O <=> Succinate + NADPH + H+ (R00714, EC 1.2.1.16, 1.2.1.79). Catalysed by succinate-semialdehyde dehydrogenase / glutarate-semialdehyde dehydrogenase: H3L98_02420.
L-Ornithine <=> D-Ornithine (R00672, EC 5.1.1.10). Catalysed by amino-acid racemase: H3L98_05185.
L-Arogenate <=> L-Phenylalanine. L-Arogenate <=> L-Phenylalanine + H2O + CO2 (R00691, EC 4.2.1.51). Catalysed by chorismate mutase / prephenate dehydratase: pheA.
L-Ornithine <=> Putrescine. L-Ornithine <=> Putrescine + CO2 (R00670, EC 4.1.1.17). Catalysed by ornithine decarboxylase: H3L98_06725.
Hexadecanoic acid <=> Palmitoyl-CoA. ATP + Hexadecanoic acid + CoA <=> AMP + Palmitoyl-CoA + Diphosphate (R01280, EC 6.2.1.3). Catalysed by long-chain-fatty-acid---CoA ligase: H3L98_07390.
Ubiquinone + NADH + H+ => Ubiquinol + NAD+. Ubiquinone + NADH + H+ + 4 H+ <=> Ubiquinol + NAD+ + 4 H+ (R11945, EC 7.1.1.2). Catalysed by NADH-quinone oxidoreductase subunit A: H3L98_03805; NADH-quinone oxidoreductase subunit B: H3L98_03810; NADH-quinone oxidoreductase subunit C: H3L98_03815; NADH-quinone oxidoreductase subunit D: H3L98_03820; NADH-quinone oxidoreductase subunit E: nuoE (H3L98_03825); NADH-quinone oxidoreductase subunit F: nuoF (H3L98_03840); NADH-quinone oxidoreductase subunit G: H3L98_03850; NADH-quinone oxidoreductase subunit H: nuoH (H3L98_03855); NADH-quinone oxidoreductase subunit I: nuoI (H3L98_03865); NADH-quinone oxidoreductase subunit J: H3L98_03870; NADH-quinone oxidoreductase subunit K: nuoK (H3L98_03875); NADH-quinone oxidoreductase subunit L: nuoL (H3L98_03880); NADH-quinone oxidoreductase subunit M: H3L98_03885; NADH-quinone oxidoreductase subunit N: nuoN (H3L98_03890).
D-Ribose 5-phosphate <=> 5-Phospho-alpha-D-ribose 1-diphosphate. ATP + D-Ribose 5-phosphate <=> AMP + 5-Phospho-alpha-D-ribose 1-diphosphate (R01049, EC 2.7.6.1). Catalysed by ribose-phosphate pyrophosphokinase: H3L98_04775.
2-Oxoadipate <=> Glutaryl-CoA. 2-Oxoadipate + CoA + NAD+ <=> Glutaryl-CoA + CO2 + NADH + H+ (R01933, EC 1.2.1.-). Catalysed by dihydrolipoyl dehydrogenase: lpdA, H3L98_10075; 2-oxoglutarate dehydrogenase E2 component (dihydrolipoamide succinyltransferase): odhB.
Malonyl-[acyl-carrier protein] + Hexadecanoyl-[acp] <=> 3-Oxostearoyl-[acp]. Hexadecanoyl-[acp] + Malonyl-[acyl-carrier protein] <=> 3-Oxostearoyl-[acp] + Acyl-carrier protein + CO2 (R07762, EC 2.3.1.179, 2.3.1.41). Catalysed by 3-oxoacyl-[acyl-carrier-protein] synthase I: H3L98_04970, H3L98_09915; 3-oxoacyl-[acyl-carrier-protein] synthase II: fabF, H3L98_04985.
3-Oxostearoyl-[acp] <=> (3R)-3-Hydroxyoctadecanoyl-[acyl-carrier protein]. 3-Oxostearoyl-[acp] + NADPH + H+ <=> (3R)-3-Hydroxyoctadecanoyl-[acyl-carrier protein] + NADP+ (R07763, EC 1.1.1.100). Catalysed by 3-oxoacyl-[acyl-carrier protein] reductase: fabG.
(3R)-3-Hydroxyoctadecanoyl-[acyl-carrier protein] <=> (2E)-Octadecenoyl-[acp]. (3R)-3-Hydroxyoctadecanoyl-[acyl-carrier protein] <=> (2E)-Octadecenoyl-[acp] + H2O (R07764, EC 2.3.1.-, 4.2.1.-). Catalysed by 3-hydroxyacyl-[acyl-carrier-protein] dehydratase: fabZ.
(2E)-Octadecenoyl-[acp] <=> Octadecanoyl-[acyl-carrier protein]. (2E)-Octadecenoyl-[acp] + NADH + H+ <=> Octadecanoyl-[acyl-carrier protein] + NAD+ (R07765, EC 1.3.1.9). Catalysed by enoyl-[acyl-carrier protein] reductase I: fabI.
CoA <=> Acyl-carrier protein. CoA + Apo-[acyl-carrier protein] <=> Adenosine 3',5'-bisphosphate + Acyl-carrier protein (R01625, EC 2.7.8.7). Catalysed by holo-[acyl-carrier protein] synthase: H3L98_06550.
Propanoyl-CoA <=> Propanoyl phosphate. Propanoyl-CoA + Orthophosphate <=> Propanoyl phosphate + CoA (R00921, EC 2.3.1.8). Catalysed by phosphate acetyltransferase: pta.
2-Chloro-3-oxoadipate <=> 2,5-Dichloro-4-oxohex-2-enedioate. 2,5-Dichloro-4-oxohex-2-enedioate + 2 NADH + 2 H+ <=> 2-Chloro-3-oxoadipate + Hydrochloric acid + 2 NAD+ (R06848, EC 1.3.1.32). Catalysed by maleylacetate reductase: H3L98_00115.
L-Glutamate <=> L-Glutamine. L-Glutamine + H2O <=> L-Glutamate + Ammonia (R00256, EC 6.3.5.5). Catalysed by carbamoyl-phosphate synthase large subunit: carB; carbamoyl-phosphate synthase small subunit: carA.
L-Glutamate <=> D-Glutamate (R00260, EC 5.1.1.3). Catalysed by glutamate racemase: H3L98_08600.
L-Glutamate <=> (S)-1-Pyrroline-5-carboxylate. (S)-1-Pyrroline-5-carboxylate + NAD+ + 2 H2O <=> L-Glutamate + NADH + H+ (R00707, EC 1.2.1.88). Catalysed by RHH-type transcriptional regulator, proline utilization regulon repressor / proline dehydrogenase / delta 1-pyrroline-5-carboxylate dehydrogenase: putA.
(4R)-4-Hydroxy-2-oxoglutarate <=> L-erythro-4-Hydroxyglutamate. L-erythro-4-Hydroxyglutamate + 2-Oxoglutarate <=> (4R)-4-Hydroxy-2-oxoglutarate + L-Glutamate (R05052, EC 2.6.1.1). Catalysed by aspartate aminotransferase: H3L98_08230.
L-erythro-4-Hydroxyglutamate <=> L-1-Pyrroline-3-hydroxy-5-carboxylate. L-1-Pyrroline-3-hydroxy-5-carboxylate + NAD+ + 2 H2O <=> L-erythro-4-Hydroxyglutamate + NADH + H+ (R04444, EC 1.2.1.88). Catalysed by RHH-type transcriptional regulator, proline utilization regulon repressor / proline dehydrogenase / delta 1-pyrroline-5-carboxylate dehydrogenase: putA.
L-erythro-4-Hydroxyglutamate <=> L-1-Pyrroline-3-hydroxy-5-carboxylate. L-1-Pyrroline-3-hydroxy-5-carboxylate + NADP+ + 2 H2O <=> L-erythro-4-Hydroxyglutamate + NADPH + H+ (R04445, EC 1.2.1.88). Catalysed by RHH-type transcriptional regulator, proline utilization regulon repressor / proline dehydrogenase / delta 1-pyrroline-5-carboxylate dehydrogenase: putA.
L-erythro-4-Hydroxyglutamate <=> L-4-Hydroxyglutamate semialdehyde. L-erythro-4-Hydroxyglutamate + NADH + H+ <=> L-4-Hydroxyglutamate semialdehyde + NAD+ + H2O (R05051, EC 1.2.1.88). Catalysed by RHH-type transcriptional regulator, proline utilization regulon repressor / proline dehydrogenase / delta 1-pyrroline-5-carboxylate dehydrogenase: putA.
Acetaldehyde <=> Acetate. Acetaldehyde + NAD+ + H2O <=> Acetate + NADH + H+ (R00710, EC 1.2.1.3). Catalysed by aldehyde dehydrogenase (NAD+): H3L98_00110.
Pyruvate <=> Acetyl-CoA. Pyruvate + CoA + NAD+ <=> Acetyl-CoA + CO2 + NADH + H+ (R00209, EC 1.2.1.104). Catalysed by pyruvate dehydrogenase E1 component: aceE (H3L98_06510); dihydrolipoyl dehydrogenase: lpdA, H3L98_10075; pyruvate dehydrogenase E2 component (dihydrolipoyllysine-residue acetyltransferase): aceF (H3L98_06500).
Pyruvate <=> (R)-Lactate. (R)-Lactate + NAD+ <=> Pyruvate + NADH + H+ (R00704, EC 1.1.1.28). Catalysed by D-lactate dehydrogenase (quinone): dld (H3L98_00610).
L-Cysteate <=> 3-Sulfopyruvate. L-Cysteate + 2-Oxoglutarate <=> 3-Sulfopyruvate + L-Glutamate (R02433, EC 2.6.1.1). Catalysed by aspartate aminotransferase: H3L98_08230.
D-Alanine <=> D-Alanyl-D-alanine. ATP + 2 D-Alanine <=> ADP + Orthophosphate + D-Alanyl-D-alanine (R01150, EC 6.3.2.4). Catalysed by D-alanine-D-alanine ligase: H3L98_09730.
L-Cysteine <=> D-Cysteine (R00903, EC 5.1.1.10). Catalysed by amino-acid racemase: H3L98_05185.
3-Sulfinylpyruvate <=> 3-Sulfino-L-alanine. 3-Sulfino-L-alanine + 2-Oxoglutarate <=> 3-Sulfinylpyruvate + L-Glutamate (R02619, EC 2.6.1.1). Catalysed by aspartate aminotransferase: H3L98_08230.
L-Cysteine + [Enzyme]-cysteine <=> [Enzyme]-S-sulfanylcysteine. [Enzyme]-cysteine + L-Cysteine <=> [Enzyme]-S-sulfanylcysteine + L-Alanine (R07460, EC 2.8.1.7). Catalysed by cysteine desulfurase: iscS (H3L98_09370).
Pyruvate <=> (R)-Lactate. (R)-Lactate + Quinone <=> Pyruvate + Hydroquinone (R11591, EC 1.1.5.12). Catalysed by D-lactate dehydrogenase (quinone): dld.
Mercaptopyruvate <=> L-Cysteine. L-Cysteine + 2-Oxoglutarate <=> Mercaptopyruvate + Glutamate (R00896, EC 2.6.1.1). Catalysed by aspartate aminotransferase: H3L98_08230.
Phosphoenolpyruvate <=> Pyruvate. Nucleoside triphosphate + Pyruvate <=> NDP + Phosphoenolpyruvate (R02320, EC 2.7.1.40). Catalysed by pyruvate kinase: pyk.
Glyoxylate <=> Glycolate. Glycolate + NAD+ <=> Glyoxylate + NADH + H+ (R00717, EC 1.1.1.29). Catalysed by glycerate dehydrogenase: H3L98_10115.
2-Oxoglutarate <=> Succinyl-CoA. 2-Oxoglutarate + CoA + NAD+ <=> Succinyl-CoA + CO2 + NADH + H+ (R08549, EC 1.2.1.105). Catalysed by 2-oxoglutarate dehydrogenase E1 component: H3L98_08195; dihydrolipoyl dehydrogenase: lpdA, H3L98_10075; 2-oxoglutarate dehydrogenase E2 component (dihydrolipoamide succinyltransferase): odhB.
L-Glutamine <=> D-Glutamine (R00579, EC 5.1.1.10). Catalysed by amino-acid racemase: H3L98_05185.
(S)-Methylmalonate semialdehyde <=> Methylmalonate. (S)-Methylmalonate semialdehyde + NAD+ + H2O <=> Methylmalonate + NADH + H+ (R03869, EC 1.2.1.3). Catalysed by aldehyde dehydrogenase (NAD+): H3L98_00110.
(9Z,12Z,15Z)-Octadecatrienoic acid <=> Phosphatidylcholine. Phosphatidylcholine + H2O <=> 1-Acyl-sn-glycero-3-phosphocholine + (9Z,12Z,15Z)-Octadecatrienoic acid (R07859, EC 3.1.1.4). Catalysed by phospholipase A1/A2: H3L98_08800.
(9Z,12Z,15Z)-Octadecatrienoic acid <=> Phosphatidylcholine. Phosphatidylcholine + H2O <=> 2-Acyl-sn-glycero-3-phosphocholine + (9Z,12Z,15Z)-Octadecatrienoic acid (R07860, EC 3.1.1.32). Catalysed by phospholipase A1/A2: H3L98_08800.
D-Phenylalanine <=> Phenylpyruvate. D-Phenylalanine + H2O + Quinone <=> Phenylpyruvate + Ammonia + Hydroquinone (R01374, EC 1.4.5.1). Catalysed by D-amino-acid dehydrogenase: H3L98_03780.
Benzene-1,2,4-triol <=> 2-Maleylacetate. Benzene-1,2,4-triol + Oxygen <=> 2-Maleylacetate (R03891, EC 1.13.11.37). Catalysed by hydroxyquinol 1,2-dioxygenase: H3L98_00120.
Benzene-1,2,4-triol <=> 3-Hydroxy-cis,cis-muconate. Benzene-1,2,4-triol + Oxygen <=> 3-Hydroxy-cis,cis-muconate (R04061, EC 1.13.11.37). Catalysed by hydroxyquinol 1,2-dioxygenase: H3L98_00120.
4-Hydroxyphenylacetate <=> 3,4-Dihydroxyphenylacetate. 4-Hydroxyphenylacetate + Oxygen + NADH + H+ <=> 3,4-Dihydroxyphenylacetate + NAD+ + H2O (R02698, EC 1.14.14.9). Catalysed by flavin reductase (NADH): hpaC.
GTP <=> Guanosine 3'-diphosphate 5'-triphosphate. ATP + GTP <=> AMP + Guanosine 3'-diphosphate 5'-triphosphate (R00429, EC 2.7.6.5). Catalysed by GTP pyrophosphokinase: H3L98_01040; GTP diphosphokinase / guanosine-3',5'-bis(diphosphate) 3'-diphosphatase: H3L98_06710.
Guanosine 3'-diphosphate 5'-triphosphate <=> Guanosine 3',5'-bis(diphosphate). Guanosine 3'-diphosphate 5'-triphosphate + H2O <=> Guanosine 3',5'-bis(diphosphate) + Orthophosphate (R03409, EC 3.6.1.11, 3.6.1.40). Catalysed by exopolyphosphatase / guanosine-5'-triphosphate,3'-diphosphate pyrophosphatase: H3L98_09560.
Guanosine 3',5'-bis(diphosphate) <=> GDP. Guanosine 3',5'-bis(diphosphate) + H2O <=> GDP + Diphosphate (R00336, EC 3.1.7.2). Catalysed by GTP diphosphokinase / guanosine-3',5'-bis(diphosphate) 3'-diphosphatase: H3L98_06710.
GDP <=> GTP. GTP + Pyruvate <=> GDP + Phosphoenolpyruvate (R00430, EC 2.7.1.40). Catalysed by pyruvate kinase: pyk.
Guanine <=> GMP. GMP + Diphosphate <=> Guanine + 5-Phospho-alpha-D-ribose 1-diphosphate (R01229, EC 2.4.2.8). Catalysed by hypoxanthine phosphoribosyltransferase: H3L98_06960.
Xanthine <=> Xanthosine 5'-phosphate. Xanthosine 5'-phosphate + Diphosphate <=> Xanthine + 5-Phospho-alpha-D-ribose 1-diphosphate (R02142, EC 2.4.2.8). Catalysed by hypoxanthine phosphoribosyltransferase: H3L98_06960.
Xanthosine 5'-phosphate <=> Xanthosine. Xanthosine 5'-phosphate + H2O <=> Xanthosine + Orthophosphate (R02719, EC 3.1.3.5). Catalysed by 5'/3'-nucleotidase: surE; 5'-nucleotidase / UDP-sugar diphosphatase: H3L98_06415.
Xanthosine <=> Xanthine. Xanthosine + Orthophosphate <=> Xanthine + alpha-D-Ribose 1-phosphate (R02297, EC 2.4.2.1). Catalysed by purine-nucleoside phosphorylase: deoD.
dGTP <=> dGMP. dGTP + H2O <=> dGMP + Diphosphate (R01855, EC 3.6.1.-). Catalysed by XTP/dITP diphosphohydrolase: H3L98_07490.
Deoxyguanosine <=> dGMP. dGMP + H2O <=> Deoxyguanosine + Orthophosphate (R01968, EC 3.1.3.5). Catalysed by 5'/3'-nucleotidase: surE; 5'-nucleotidase / UDP-sugar diphosphatase: H3L98_06415.
Deoxyguanosine <=> Guanine. Deoxyguanosine + Orthophosphate <=> Guanine + 2-Deoxy-D-ribose 1-phosphate (R01969, EC 2.4.2.1). Catalysed by purine-nucleoside phosphorylase: deoD.
Dihydrofolate <=> Folate. Dihydrofolate + NAD+ <=> Folate + NADH + H+ (R02235, EC 1.5.1.3). Catalysed by dihydrofolate reductase: H3L98_05670.
Folate <=> Tetrahydrofolate. Tetrahydrofolate + 2 NAD+ <=> Folate + 2 NADH + 2 H+ (R00937, EC 1.5.1.3). Catalysed by dihydrofolate reductase: H3L98_05670.
Folinic acid <=> 5,10-Methenyltetrahydrofolate. ATP + Folinic acid + H+ <=> ADP + Orthophosphate + 5,10-Methenyltetrahydrofolate (R02301, EC 6.3.3.2). Catalysed by 5-formyltetrahydrofolate cyclo-ligase: H3L98_05950.
Tetrahydrofolate <=> 10-Formyltetrahydrofolate. L-Methionyl-tRNA + 10-Formyltetrahydrofolate <=> Tetrahydrofolate + N-Formylmethionyl-tRNA (R03940, EC 2.1.2.9). Catalysed by methionyl-tRNA formyltransferase: H3L98_01320.
Tetrahydrofolate <=> 5,10-Methenyltetrahydrofolate. 5'-Phosphoribosylglycinamide + 5,10-Methenyltetrahydrofolate + H2O <=> 5'-Phosphoribosyl-N-formylglycinamide + Tetrahydrofolate (R04326, EC 2.1.2.2). Catalysed by phosphoribosylglycinamide formyltransferase 1: H3L98_08610.
Folate <=> Tetrahydrofolate. Tetrahydrofolate + 2 NADP+ <=> Folate + 2 NADPH + 2 H+ (R00940, EC 1.5.1.3). Catalysed by dihydrofolate reductase: H3L98_05670.
Dihydrofolate <=> Folate. Dihydrofolate + NADP+ <=> Folate + NADPH + H+ (R02236, EC 1.5.1.3). Catalysed by dihydrofolate reductase: H3L98_05670.
Thiosulfate <=> Sulfite. Thiosulfate + Cyanide ion <=> Sulfite + Thiocyanate (R01931, EC 2.8.1.1). Catalysed by thiosulfate sulfurtransferase: H3L98_02525.
P1,P4-Bis(5'-adenosyl)tetraphosphate <=> ADP. P1,P4-Bis(5'-adenosyl)tetraphosphate + H2O <=> 2 ADP (R00125, EC 3.6.1.41). Catalysed by bis(5'-nucleosyl)-tetraphosphatase (symmetrical): H3L98_10650.
Adenosine <=> Adenine. Adenosine + Orthophosphate <=> Adenine + alpha-D-Ribose 1-phosphate (R01561, EC 2.4.2.1). Catalysed by purine-nucleoside phosphorylase: deoD; purine-nucleoside/S-methyl-5'-thioadenosine phosphorylase / adenosine deaminase: pgeF.
AMP <=> Adenine. AMP + Diphosphate <=> Adenine + 5-Phospho-alpha-D-ribose 1-diphosphate (R00190, EC 2.4.2.7). Catalysed by adenine phosphoribosyltransferase: H3L98_07400.
dATP <=> dADP. dATP + Pyruvate <=> dADP + Phosphoenolpyruvate (R01138, EC 2.7.1.40). Catalysed by pyruvate kinase: pyk.
dADP <=> dAMP. ATP + dAMP <=> ADP + dADP (R01547, EC 2.7.4.3). Catalysed by adenylate kinase: adk.
dAMP <=> Deoxyadenosine. dAMP + H2O <=> Deoxyadenosine + Orthophosphate (R02088, EC 3.1.3.5). Catalysed by 5'/3'-nucleotidase: surE; 5'-nucleotidase / UDP-sugar diphosphatase: H3L98_06415.
Deoxyadenosine <=> Adenine. Deoxyadenosine + Orthophosphate <=> Adenine + 2-Deoxy-D-ribose 1-phosphate (R02557, EC 2.4.2.1). Catalysed by purine-nucleoside phosphorylase: deoD.
L-Methionine <=> L-Methionine S-oxide. L-Methionine + Thioredoxin disulfide + H2O <=> L-Methionine S-oxide + Thioredoxin (R02025, EC 1.8.4.14). Catalysed by L-methionine (R)-S-oxide reductase: H3L98_06560.
1-(5'-Phosphoribosyl)-5-amino-4-imidazolecarboxamide <=> 5-Amino-4-imidazolecarboxyamide. 1-(5'-Phosphoribosyl)-5-amino-4-imidazolecarboxamide + Diphosphate <=> 5-Amino-4-imidazolecarboxyamide + 5-Phospho-alpha-D-ribose 1-diphosphate (R04378, EC 2.4.2.7). Catalysed by adenine phosphoribosyltransferase: H3L98_07400.
Hypoxanthine <=> Deoxyinosine. Deoxyinosine + Orthophosphate <=> Hypoxanthine + 2-Deoxy-D-ribose 1-phosphate (R02748, EC 2.4.2.1). Catalysed by purine-nucleoside phosphorylase: deoD.
IMP <=> Hypoxanthine. IMP + Diphosphate <=> Hypoxanthine + 5-Phospho-alpha-D-ribose 1-diphosphate (R01132, EC 2.4.2.8). Catalysed by hypoxanthine phosphoribosyltransferase: H3L98_06960.
Dimethylallyl diphosphate <=> tRNA containing 6-isopentenyladenosine. Dimethylallyl diphosphate + tRNA adenine <=> Diphosphate + tRNA containing 6-isopentenyladenosine (R01122, EC 2.5.1.75). Catalysed by tRNA dimethylallyltransferase: miaA (H3L98_07805).
3-Methyl-2-oxobutanoic acid <=> L-Valine. L-Valine + Pyruvate <=> 3-Methyl-2-oxobutanoic acid + L-Alanine (R01215, EC 2.6.1.66). Catalysed by valine--pyruvate aminotransferase: H3L98_05915.
D-Fructose 1-phosphate <=> Glycerone phosphate. D-Fructose 1-phosphate <=> Glycerone phosphate + D-Glyceraldehyde (R02568, EC 4.1.2.13). Catalysed by fructose-bisphosphate aldolase, class II: H3L98_09625.
D-Mannose <=> D-Mannose 6-phosphate. Protein N(pi)-phospho-L-histidine + D-Mannose <=> Protein histidine + D-Mannose 6-phosphate (R02630, EC 2.7.1.191). Catalysed by mannose PTS system EIIA component: H3L98_04420.
alpha-D-Glucose <=> beta-D-Glucose (R01602, EC 5.1.3.3). Catalysed by aldose 1-epimerase: H3L98_05100.
beta-D-Glucose <=> beta-D-Glucose 6-phosphate. ATP + beta-D-Glucose <=> ADP + beta-D-Glucose 6-phosphate (R01600, EC 2.7.1.2). Catalysed by glucokinase: H3L98_01115.
CTP <=> CMP. CTP + H2O <=> CMP + Diphosphate (R00515, EC 3.6.1.-). Catalysed by nucleoside triphosphate pyrophosphatase: maf (H3L98_03455).
CMP <=> Cytidine. CMP + H2O <=> Cytidine + Orthophosphate (R00511, EC 3.1.3.5). Catalysed by 5'/3'-nucleotidase: surE; 5'-nucleotidase / UDP-sugar diphosphatase: H3L98_06415.
CDP <=> CMP. ATP + CMP <=> ADP + CDP (R00512, EC 2.7.4.25). Catalysed by CMP/dCMP kinase: H3L98_09455.
dCTP <=> dUTP. dCTP + H2O <=> dUTP + Ammonia (R02325, EC 3.5.4.13). Catalysed by dCTP deaminase: H3L98_09155.
dUDP <=> dUMP. ATP + dUMP <=> ADP + dUDP (R02098, EC 2.7.4.9). Catalysed by dTMP kinase: H3L98_03930.
L-Serine <=> D-Serine (R00589, EC 5.1.1.10). Catalysed by amino-acid racemase: H3L98_05185.
D-Serine <=> Pyruvate. D-Serine <=> Pyruvate + Ammonia (R00221, EC 4.3.1.18). Catalysed by D-serine dehydratase: H3L98_08970.
L-Serine <=> Dehydroalanine. L-Serine <=> Dehydroalanine + H2O (R00590, EC 4.3.1.17). Catalysed by L-serine dehydratase: H3L98_01165.
L-Serine <=> 5,10-Methylenetetrahydromethanopterin. L-Serine + 5,6,7,8-Tetrahydromethanopterin <=> 5,10-Methylenetetrahydromethanopterin + Glycine + H2O (R09099, EC 2.1.2.1). Catalysed by glycine hydroxymethyltransferase: H3L98_02530.
